MetaCyc:L-tyrosine biosynthesis II in an organism or community that the file does not name
Subsystem of Model Exported from COBRA Toolbox (emilpaulitz/PCM), a genome-scale metabolic model of an organism or community that the file does not name. It holds 7 reactions and 4 genes.

1. L-arogenate:NADP+ oxidoreductase (R00733), EC 1.3.1.78
   NADP+ + Arogenate + 0.111778 prot_G00063 => NADPH + L-Tyrosine + CO2, carbon dioxide  (chloroplast)
   Genes: ATBur_0_1G24340
   Rhea 15417, 15418; KEGG R00733; MetaNetX MNXR106659

2. Chorismate pyruvatemutase (R01715), EC 5.4.99.5
   Chorismate + 2.45226e-05 prot_G00904 => Prephenate  (chloroplast)
   Genes: ATBur_0_3G38050
   Rhea 13897, 13898; KEGG R01715; MetaNetX MNXR153200

3. Chorismate pyruvatemutase (reversible) (R01715_REV), EC 5.4.99.5
   Prephenate + 9.53397e-05 prot_G00904 => Chorismate  (chloroplast)
   Genes: ATBur_0_3G38050
   Rhea 13897, 13898; KEGG R01715; MetaNetX MNXR153200

4. L-arogenate:2-oxoglutarate aminotransferase (reversible) (R01731_REV), EC 2.6.1.57, 2.6.1.78
   Aspartate + Prephenate + 0.217949 prot_Q9SIE1 => Oxaloacetate + Arogenate  (chloroplast)
   Genes: At2g22250
   Rhea 20445, 20446; KEGG R01731; MetaNetX MNXR147400
   Note: Imported from aragem model, gpr from Uniprot

5. L-arogenate:2-oxoglutarate aminotransferase (R01731), EC 2.6.1.57, 2.6.1.78
   Oxaloacetate + Arogenate + 0.0283333 prot_Q9SIE1 => Aspartate + Prephenate  (chloroplast)
   Genes: At2g22250
   Rhea 20445, 20446; KEGG R01731; MetaNetX MNXR147400
   Note: Imported from aragem model, gpr from Uniprot

6. L-arogenate:2-oxoglutarate aminotransferase (reversible) (R07276_REV), EC 2.6.1.79
   Glutamate + Prephenate + 0.196343 prot_G00480 => alpha-Ketoglutarate, 2-Oxoglutarate + Arogenate  (chloroplast)
   Genes: ATBur_0_2G21850
   Rhea 22880, 22881; KEGG R07276; MetaNetX MNXR149850

7. L-arogenate:2-oxoglutarate aminotransferase (R07276), EC 2.6.1.79
   alpha-Ketoglutarate, 2-Oxoglutarate + Arogenate + 0.0589028 prot_G00480 => Glutamate + Prephenate  (chloroplast)
   Genes: ATBur_0_2G21850
   Rhea 22880, 22881; KEGG R07276; MetaNetX MNXR149850